One subsystem of Model Exported from COBRA Toolbox (emilpaulitz/PCM), a genome-scale metabolic model of an organism or community that the file does not name: 4 reactions and 1 gene.

1. Phosphoglucomutase, EC 5.4.2.2
   beta-D-glucose 6-phosphate + 0.0395638 prot_G01326 → Glucose 1-phosphate  (chloroplast)
   Genes: ATws_4_5G50410
   KEGG R08639; MetaNetX MNXR145962

2. Phosphoglucomutase (reversible), EC 5.4.2.2
   Glucose 1-phosphate + 0.11664 prot_G01326 → beta-D-glucose 6-phosphate  (chloroplast)
   Genes: ATws_4_5G50410
   KEGG R08639; MetaNetX MNXR145962

3. alpha-D-glucose 1,6-phosphomutase, EC 5.4.2.2
   2 H+, proton + Glucose 1-phosphate + 0.11664 prot_G01326 → D-Glucose 6-phosphate  (chloroplast)
   Genes: ATws_4_5G50410
   KEGG R08639; MetaNetX MNXR145962

4. alpha-D-glucose 1,6-phosphomutase (reversible), EC 5.4.2.2
   D-Glucose 6-phosphate + 0.0395638 prot_G01326 → 2 H+, proton + Glucose 1-phosphate  (chloroplast)
   Genes: ATws_4_5G50410
   KEGG R08639; MetaNetX MNXR145962

Subsystem: MetaCyc:dTDP-beta-L-rhamnose biosynthesis